One subsystem of Path2Models BMID000000140681, a genome-scale metabolic model of Bacillus cereus (strain 03BB102): 15 reactions and 20 genes.
The model assigns no subsystems; reactions are grouped by the KEGG pathway of their KEGG reaction, so a group may be only a fragment of its pathway. Arrows are two-way because the pipeline did not curate directions.

reaction | equation | compartment | EC | gene rule | PMID
ATP:thiamine-diphosphate phosphotransferase | Thiamin triphosphate + ADP <-> ATP + Thiamine diphosphate | intracellular | 2.7.4.15, 2.7.6.2 | BCA_3959 | -
ATP:thiamine diphosphotransferase | H(+) + AMP + Thiamine diphosphate <-> ATP + Thiamine | intracellular | 2.7.6.2 | BCA_3959 | -
Thiamin hydrolase | H2O + Thiamine <-> H(+) + 4-amino-5-hydroxymethyl-2-methylpyrimidine + 5-(2-hydroxyethyl)-4-methylthiazole | intracellular | 3.5.99.2 | BCA_0788 or BCA_2702 | -
R03472 | 4-amino-5-hydroxymethyl-2-methylpyrimidine <-> 5-amino-1-(5-phosphonato-D-ribosyl)imidazol-3-ium | intracellular | - | BCA_5363 | -
ATP:4-amino-5-hydroxymethyl-2-methylpyrimidine 5-phosphotransferase | H(+) + ADP + 4-amino-2-methyl-5-phosphonatomethylpyrimidine(2-) <-> ATP + 4-amino-5-hydroxymethyl-2-methylpyrimidine | intracellular | 2.7.1.49 | BCA_0797 or MetaCyc_GH22_769_MONOMER | -
ATP:4-methyl-5-(2-hydroxyethyl)-thiazole 2-phosphotransferase | H(+) + ADP + 4-methyl-5-(2-phosphonatooxyethyl)thiazole(2-) <-> ATP + 5-(2-hydroxyethyl)-4-methylthiazole | intracellular | 2.7.1.50 | BCA_0454 or MetaCyc_GH22_431_MONOMER | -
Thiamin-triphosphate phosphohydrolase | Thiamin triphosphate + H2O <-> H(+) + Thiamine diphosphate + phosphate | intracellular | 3.6.1.28 | BCA_3959 | -
ATP:thiamin-phosphate phosphotransferase | ATP + thiamine(1+) monophosphate(2-) <-> ADP + Thiamine diphosphate | intracellular | 2.7.4.16 | - | -
glycine oxidase | 2-iminoacetate <-> glycine | intracellular | 1.4.3.19 | BCA_0793 | -
L-cysteine:[ThiI] sulfurtransferase | L-cysteine zwitterion + [Enzyme]-cysteine <-> L-alanine zwitterion + [Enzyme]-S-sulfanylcysteine | intracellular | 2.8.1.7 | BCA_4509 or BCA_4543 or BCA_4763 or BCA_5114 | -
R07461 | [Enzyme]-S-sulfanylcysteine + C15813 <-> C15814 | intracellular | - | BCA_4762 | -
ATP:4-amino-2-methyl-5-phosphomethylpyrimidine phosphotransferase | 2-Methyl-4-amino-5-hydroxymethylpyrimidine diphosphate + ADP <-> ATP + 4-amino-2-methyl-5-phosphonatomethylpyrimidine(2-) | intracellular | 2.7.4.7 | BCA_0797 or MetaCyc_GH22_769_MONOMER or MetaCyc_GH22_5490_MONOMER | -
2-methyl-4-amino-5-hydroxymethylpyrimidine-diphosphate:4-methyl-5-(2-phosphoethyl)-thiazole 2-methyl-4-aminopyridine-5-methenyltransferase | H(+) + 2-Methyl-4-amino-5-hydroxymethylpyrimidine diphosphate + 4-methyl-5-(2-phosphonatooxyethyl)thiazole(2-) <-> diphosphate(3-) + thiamine(1+) monophosphate(2-) | intracellular | 2.5.1.3 | BCA_0455 or MetaCyc_GH22_432_MONOMER | -
1-Deoxy-D-xylulose-5-phosphate pyruvate-lyase (carboxylating) | H(+) + pyruvate + D-glyceraldehyde 3-phosphate <-> CO(2) + 1-deoxy-D-xylulose 5-phosphate(2-) | intracellular | 2.2.1.7 | BCA_4286 or MetaCyc_GH22_4222_MONOMER | -
2-(2-carboxy-4-methylthiazol-5-yl)ethyl phosphate isomerase | 2-(2-carboxy-4-methylthiazol-5-yl)ethyl phosphate <-> (R,Z)- 2-(2-carboxy-4-methylthiazol-5(2H)-ylidene)ethyl phosphate | intracellular | 5.3.99.10 | MetaCyc_GH22_764_MONOMER | -

Subsystem: Thiamine metabolism